Pathway: Phenylalanine metabolism - Agrobacterium vitis VAR03-1
KEGG pathway avf00360
Organism: Agrobacterium vitis VAR03-1 (Prokaryotes > Bacteria > Alphaproteobacteria > Agrobacterium)
Derived from the reference map by orthology, which does not show that the pathway is active here.
Only part of this genome's gene assignments is listed here.
Class: Metabolism > Amino acid metabolism

Reactions
trans-Cinnamate => cis-3-(3-Carboxyethenyl)-3,5-cyclohexadiene-1,2-diol. trans-Cinnamate + Oxygen + NADH + H+ <=> cis-3-(3-Carboxyethenyl)-3,5-cyclohexadiene-1,2-diol + NAD+ (R06783, EC 1.14.12.19). Catalysed by 3-phenylpropionate/trans-cinnamate dioxygenase ferredoxin reductase component: RvVAR031_14000.
trans-3-Hydroxycinnamate => trans-2,3-Dihydroxycinnamate. trans-3-Hydroxycinnamate + Oxygen + NADH + H+ <=> trans-2,3-Dihydroxycinnamate + H2O + NAD+ (R06787, EC 1.14.13.127). Catalysed by 3-(3-hydroxy-phenyl)propionate hydroxylase: mhpA (RvVAR031_41220), mhpA (RvVAR031_pl02820).
(3S)-3-Hydroxyadipyl-CoA => 3-Oxoadipyl-CoA. (3S)-3-Hydroxyadipyl-CoA + NAD+ <=> 3-Oxoadipyl-CoA + NADH + H+ (R06941, EC 1.1.1.157). Catalysed by 3-hydroxybutyryl-CoA dehydrogenase: hbdA (RvVAR031_00620).
3-(3-Hydroxyphenyl)propanoic acid => 3-(2,3-Dihydroxyphenyl)propanoate. 3-(3-Hydroxyphenyl)propanoic acid + Oxygen + NADH + H+ <=> 3-(2,3-Dihydroxyphenyl)propanoate + H2O + NAD+ (R06786, EC 1.14.13.127). Catalysed by 3-(3-hydroxy-phenyl)propionate hydroxylase: mhpA.
Phenylpropanoate => cis-3-(Carboxy-ethyl)-3,5-cyclo-hexadiene-1,2-diol. Phenylpropanoate + Oxygen + NADH + H+ <=> cis-3-(Carboxy-ethyl)-3,5-cyclo-hexadiene-1,2-diol + NAD+ (R06782, EC 1.14.12.19). Catalysed by 3-phenylpropionate/trans-cinnamate dioxygenase ferredoxin reductase component: RvVAR031_14000.
Phenylpyruvate <=> L-Phenylalanine. L-Phenylalanine + 2-Oxoglutarate <=> Phenylpyruvate + L-Glutamate (R00694, EC 2.6.1.1, 2.6.1.57, 2.6.1.9). Catalysed by aspartate aminotransferase: aatA (RvVAR031_25450), RvVAR031_pl04340; histidinol-phosphate aminotransferase: hisC_1 (RvVAR031_00800), hisC_2 (RvVAR031_13970), hisC2 (RvVAR031_24690); aromatic-amino-acid transaminase: RvVAR031_pl05130.
D-Phenylalanine => Phenylpyruvate. D-Phenylalanine + H2O + Quinone <=> Phenylpyruvate + Ammonia + Hydroquinone (R01374, EC 1.4.5.1). Catalysed by D-amino-acid dehydrogenase: dadA (RvVAR031_35130).
Phenylacetaldehyde <=> Phenylacetic acid. Phenylacetaldehyde + NAD+ + H2O <=> Phenylacetic acid + NADH + H+ (R02536, EC 1.2.1.39). Catalysed by phenylacetaldehyde dehydrogenase: RvVAR031_41150.
D-Phenylalanine <=> Phenylpyruvate. D-Phenylalanine + 2-Oxoglutarate <=> Phenylpyruvate + D-Glutamate (R01582, EC 2.6.1.21). Catalysed by D-alanine transaminase: dat (RvVAR031_34590).
2-Phenylacetamide => Phenylacetic acid. 2-Phenylacetamide + H2O <=> Phenylacetic acid + Ammonia (R02540, EC 3.5.1.4). Catalysed by amidase: RvVAR031_39790.
L-Phenylalanine => N-Acetyl-L-phenylalanine. Acetyl-CoA + L-Phenylalanine <=> CoA + N-Acetyl-L-phenylalanine (R00693, EC 2.3.1.53). Catalysed by L-phenylalanine/L-methionine N-acetyltransferase: RvVAR031_23990.
L-Phenylalanine => 2-Phenylacetamide. L-Phenylalanine + Oxygen <=> 2-Phenylacetamide + CO2 (R00698, EC 1.11.1.21). Catalysed by catalase-peroxidase: katG (RvVAR031_38830).
Phenethylamine <=> Phenylacetaldehyde. Phenethylamine + Oxygen + H2O <=> Phenylacetaldehyde + Ammonia + Hydrogen peroxide (R02613, EC 1.4.3.4). Catalysed by monoamine oxidase: RvVAR031_24010.
Phenylethyl alcohol <=> Phenylacetaldehyde. Phenylethyl alcohol + NAD+ <=> Phenylacetaldehyde + NADH + H+ (R02611, EC 1.1.1.90). Catalysed by aryl-alcohol dehydrogenase: areB (RvVAR031_pl03380).
